One subsystem of AAA044D11 (joshamilton/Hamilton_acI_2017), a genome-scale metabolic model of an organism or community that the file does not name: 6 reactions and 7 genes.
The model file names no subsystems; reactions are grouped by the subsystem or pathway that their identifiers have in BiGG, VMH, KEGG or MetaCyc, so a group may be only a fragment of its pathway.

1. Chorismate hydroxymutase, EC 5.4.4.2, 5.4.99.6
   Chorismate <-> Isochorismate  (cytosol)
   Genes: AAA044D11_CDS_1345 or AAA044D11_CDS_1345

2. 2-succinyl-5-enolpyruvyl-6-hydroxy-3-cyclohexene-1-carboxylate, EC 2.2.1.9
   2-Oxoglutarate + Isochorismate -> 2-Succinyl-5-enolpyruvyl-6-hydroxy-3-cyclohexene-1-carboxylate  (cytosol)
   Genes: AAA044D11_CDS_1344

3. L-Tyrosine:2-oxoglutarate aminotransferase, EC 2.6.1.1, 2.6.1.5, 2.6.1.57
   L-Tyrosine <-> p-hydroxyphenylpyruvate  (cytosol)
   Genes: AAA044D11_CDS_2327 and unknown gene

4. O-succinylbenzoate-CoA synthase, EC 4.2.1.113
   SHCHC -> Succinylbenzoate  (cytosol)
   Genes: AAA044D11_CDS_1343

5. O-Succinylbenzoate:CoA ligase (AMP-forming), EC 6.2.1.26
   Succinylbenzoate -> Succinylbenzoyl-CoA  (cytosol)
   Genes: AAA044D11_CDS_1341

6. rxn05024, EC 4.1.3.36
   Succinylbenzoyl-CoA -> 1,4-Dihydroxy-2-naphthoyl-CoA  (cytosol)
   Genes: AAA044D11_CDS_1342 or AAA044D11_CDS_1578

Genes: AAA044D11_CDS_1345, AAA044D11_CDS_2327, AAA044D11_CDS_1344, AAA044D11_CDS_1342, AAA044D11_CDS_1578, AAA044D11_CDS_1341, AAA044D11_CDS_1343

Subsystem: Ubiquinone and other terpenoid-quinone biosynthesis